ecModel_batch (SysBioChalmers/EnzymeConstrained_humanModels): Arachidonic acid metabolism (part 3 of 3)
Organism: Homo sapiens
441 reactions and 51 genes.

265. (reversible) (arm) (arm_HMR_1049_REV)
   hepoxilin A3 => pmet_HMR_1049_REV  (endoplasmic reticulum)
   Genes: GPX7 or PRDX6 or GPX4 or GPX2 or GPX1

266. (reversible) (No1) (HMR_1049_REVNo1)
   4.1459e-07 prot_Q96SL4 [extracellular] + pmet_HMR_1049_REV [endoplasmic reticulum] => 12(S)-HPETE [endoplasmic reticulum]
   Genes: GPX7

267. (reversible) (No2) (HMR_1049_REVNo2)
   1.3275e-08 prot_P30041 [extracellular] + pmet_HMR_1049_REV [endoplasmic reticulum] => 12(S)-HPETE [endoplasmic reticulum]
   Genes: PRDX6

268. (reversible) (No3) (HMR_1049_REVNo3)
   3.0525e-06 prot_P36969 [extracellular] + pmet_HMR_1049_REV [endoplasmic reticulum] => 12(S)-HPETE [endoplasmic reticulum]
   Genes: GPX4

269. (reversible) (No4) (HMR_1049_REVNo4)
   4.1459e-07 prot_P18283 [extracellular] + pmet_HMR_1049_REV [endoplasmic reticulum] => 12(S)-HPETE [endoplasmic reticulum]
   Genes: GPX2

270. (reversible) (No5) (HMR_1049_REVNo5)
   4.1459e-07 prot_P07203 [extracellular] + pmet_HMR_1049_REV [endoplasmic reticulum] => 12(S)-HPETE [endoplasmic reticulum]
   Genes: GPX1

271. (No2) (HMR_1049No2)
   1.3275e-08 prot_P30041 [extracellular] + pmet_HMR_1049 [endoplasmic reticulum] => hepoxilin A3 [endoplasmic reticulum]
   Genes: PRDX6

272. (No3) (HMR_1049No3)
   3.0525e-06 prot_P36969 [extracellular] + pmet_HMR_1049 [endoplasmic reticulum] => hepoxilin A3 [endoplasmic reticulum]
   Genes: GPX4

273. (No4) (HMR_1049No4)
   4.1459e-07 prot_P18283 [extracellular] + pmet_HMR_1049 [endoplasmic reticulum] => hepoxilin A3 [endoplasmic reticulum]
   Genes: GPX2

274. (No5) (HMR_1049No5)
   4.1459e-07 prot_P07203 [extracellular] + pmet_HMR_1049 [endoplasmic reticulum] => hepoxilin A3 [endoplasmic reticulum]
   Genes: GPX1

275. (arm) (arm_HMR_3015)
   arachidonyl-CoA + H2O => pmet_HMR_3015  (peroxisome)
   Genes: ACOT7 or PPT1 or PPT2 or EGFL8

276. (No1) (HMR_3015No1)
   8.4175e-07 prot_O00154 [extracellular] + pmet_HMR_3015 [peroxisome] => arachidonate [peroxisome] + CoA [peroxisome] + H+ [peroxisome]
   Genes: ACOT7

277. (No1) (HMR_0996No1)
   arachidonate [peroxisome] + H+ [peroxisome] + NADPH [peroxisome] + O2 [peroxisome] + 5.2659e-08 prot_P23219 [extracellular] => 15(R)-HETE [peroxisome] + H2O [peroxisome] + NADP+ [peroxisome]
   Genes: PTGS1

278. (No1) (HMR_0999No1)
   15(R)-HETE [peroxisome] + O2 [peroxisome] + 0.034722 prot_P09917 [extracellular] => (5S,6S)-epoxy-(15R)-hydroxy-ETE [peroxisome] + H2O [peroxisome]
   Genes: ALOX5

279. (No1) (HMR_1003No1)
   (5S,6S)-epoxy-(15R)-hydroxy-ETE [peroxisome] + H2O [peroxisome] + 0.00020745 prot_P07099 [extracellular] => 15-epi-lipoxin A4 [peroxisome]
   Genes: EPHX1

280. (reversible) (No1) (HMR_1003_REVNo1)
   15-epi-lipoxin A4 [peroxisome] + 0.00020745 prot_P07099 [extracellular] => (5S,6S)-epoxy-(15R)-hydroxy-ETE [peroxisome] + H2O [peroxisome]
   Genes: EPHX1

281. (No1) (HMR_1007No1)
   (5S,6S)-epoxy-(15R)-hydroxy-ETE [peroxisome] + H2O [peroxisome] + 0.00020745 prot_P07099 [extracellular] => 15-epi-lipoxin B4 [peroxisome]
   Genes: EPHX1

282. (reversible) (No1) (HMR_1007_REVNo1)
   15-epi-lipoxin B4 [peroxisome] + 0.00020745 prot_P07099 [extracellular] => (5S,6S)-epoxy-(15R)-hydroxy-ETE [peroxisome] + H2O [peroxisome]
   Genes: EPHX1

283. (No2) (HMR_3015No2)
   2.442e-05 prot_P50897 [extracellular] + pmet_HMR_3015 [peroxisome] => arachidonate [peroxisome] + CoA [peroxisome] + H+ [peroxisome]
   Genes: PPT1

284. (No3) (HMR_3015No3)
   1.5964e-07 prot_Q9UMR5 [extracellular] + pmet_HMR_3015 [peroxisome] => arachidonate [peroxisome] + CoA [peroxisome] + H+ [peroxisome]
   Genes: PPT2

285. (arm) (arm_HMR_0980)
   5,12-DiHETE + NADP+ => pmet_HMR_0980  (cytosol)
   Genes: DHRS4 or CBR1 or CBR3

286. (No1) (HMR_0980No1)
   1.1431e-06 prot_Q9BTZ2 [extracellular] + pmet_HMR_0980 [cytosol] => 5-oxo-12-HETE [cytosol] + H+ [cytosol] + NADPH [cytosol]
   Genes: DHRS4

287. (reversible) (arm) (arm_HMR_0980_REV)
   5-oxo-12-HETE + H+ + NADPH => pmet_HMR_0980_REV  (cytosol)
   Genes: DHRS4 or CBR1 or CBR3

288. (reversible) (No1) (HMR_0980_REVNo1)
   1.5518e-06 prot_Q9BTZ2 [extracellular] + pmet_HMR_0980_REV [cytosol] => 5,12-DiHETE [cytosol] + NADP+ [cytosol]
   Genes: DHRS4

289. (No1) (HMR_0981No1)
   5,12-DiHETE [cytosol] + H+ [cytosol] + NADPH [cytosol] + O2 [cytosol] + 0.0006065 prot_Q9HBI6 [extracellular] => 5,12,20-TriHETE [cytosol] + H2O [cytosol] + NADP+ [cytosol]
   Genes: CYP4F11

290. (reversible) (No2) (HMR_0980_REVNo2)
   1.5518e-06 prot_P16152 [extracellular] + pmet_HMR_0980_REV [cytosol] => 5,12-DiHETE [cytosol] + NADP+ [cytosol]
   Genes: CBR1

291. (reversible) (No3) (HMR_0980_REVNo3)
   1.5518e-06 prot_O75828 [extracellular] + pmet_HMR_0980_REV [cytosol] => 5,12-DiHETE [cytosol] + NADP+ [cytosol]
   Genes: CBR3

292. Carbonyl Reductase (NADPH) (reversible) (arm) (arm_RE3470C_REV)
   5-oxo-12-HETE + H+ + NADPH => pmet_RE3470C_REV  (cytosol)
   Genes: CBR1 or CBR3

293. Carbonyl Reductase (NADPH) (reversible) (No1) (RE3470C_REVNo1)
   1.5518e-06 prot_P16152 [extracellular] + pmet_RE3470C_REV [cytosol] => leukotriene B4 [cytosol] + NADP+ [cytosol]
   Genes: CBR1

294. Carbonyl Reductase (NADPH) (arm) (arm_RE3470C)
   leukotriene B4 + NADP+ => pmet_RE3470C  (cytosol)
   Genes: CBR1 or CBR3

295. Carbonyl Reductase (NADPH) (No1) (RE3470CNo1)
   1.1431e-06 prot_P16152 [extracellular] + pmet_RE3470C [cytosol] => 5-oxo-12-HETE [cytosol] + H+ [cytosol] + NADPH [cytosol]
   Genes: CBR1

296. Carbonyl Reductase (NADPH) (No2) (RE3470CNo2)
   1.1431e-06 prot_O75828 [extracellular] + pmet_RE3470C [cytosol] => 5-oxo-12-HETE [cytosol] + H+ [cytosol] + NADPH [cytosol]
   Genes: CBR3

297. Carbonyl Reductase (NADPH) (reversible) (No2) (RE3470C_REVNo2)
   1.5518e-06 prot_O75828 [extracellular] + pmet_RE3470C_REV [cytosol] => leukotriene B4 [cytosol] + NADP+ [cytosol]
   Genes: CBR3

298. (No2) (HMR_0980No2)
   1.1431e-06 prot_P16152 [extracellular] + pmet_HMR_0980 [cytosol] => 5-oxo-12-HETE [cytosol] + H+ [cytosol] + NADPH [cytosol]
   Genes: CBR1

299. (No3) (HMR_0980No3)
   1.1431e-06 prot_O75828 [extracellular] + pmet_HMR_0980 [cytosol] => 5-oxo-12-HETE [cytosol] + H+ [cytosol] + NADPH [cytosol]
   Genes: CBR3

300. (arm) (arm_HMR_0991)
   15(S)-HPETE => pmet_HMR_0991  (cytosol)
   Genes: CYP2D6 or CYP1A1 or CYP4F11

301. (No1) (HMR_0991No1)
   2.2694e-06 prot_P10635 [extracellular] + pmet_HMR_0991 [cytosol] => 15H-11,12-EETA [cytosol]
   Genes: CYP2D6

302. (reversible) (arm) (arm_HMR_0991_REV)
   15H-11,12-EETA => pmet_HMR_0991_REV  (cytosol)
   Genes: CYP2D6 or CYP1A1 or CYP4F11

303. (reversible) (No1) (HMR_0991_REVNo1)
   2.2694e-06 prot_P10635 [extracellular] + pmet_HMR_0991_REV [cytosol] => 15(S)-HPETE [cytosol]
   Genes: CYP2D6

304. (reversible) (arm) (arm_HMR_0993_REV)
   15(S)-HPETE => pmet_HMR_0993_REV  (cytosol)
   Genes: CYP2D6 or CYP1A1 or CYP4F11

305. (reversible) (No1) (HMR_0993_REVNo1)
   2.2694e-06 prot_P10635 [extracellular] + pmet_HMR_0993_REV [cytosol] => 11h-14,15-EETA [cytosol]
   Genes: CYP2D6

306. (arm) (arm_HMR_0993)
   11h-14,15-EETA => pmet_HMR_0993  (cytosol)
   Genes: CYP2D6 or CYP1A1 or CYP4F11

307. (No1) (HMR_0993No1)
   2.2694e-06 prot_P10635 [extracellular] + pmet_HMR_0993 [cytosol] => 15(S)-HPETE [cytosol]
   Genes: CYP2D6

308. (No2) (HMR_0993No2)
   2.2694e-06 prot_P04798 [extracellular] + pmet_HMR_0993 [cytosol] => 15(S)-HPETE [cytosol]
   Genes: CYP1A1

309. (No3) (HMR_0993No3)
   6.5669e-06 prot_Q9HBI6 [extracellular] + pmet_HMR_0993 [cytosol] => 15(S)-HPETE [cytosol]
   Genes: CYP4F11

310. (reversible) (arm) (arm_HMR_0994_REV)
   11h-14,15-EETA + H2O => pmet_HMR_0994_REV  (cytosol)
   Genes: CYP2D6 or CYP1A1 or CYP4F11

311. (reversible) (No1) (HMR_0994_REVNo1)
   2.2694e-06 prot_P10635 [extracellular] + pmet_HMR_0994_REV [cytosol] => 11,14,15-THETA [cytosol]
   Genes: CYP2D6

312. (arm) (arm_HMR_0994)
   11,14,15-THETA => pmet_HMR_0994  (cytosol)
   Genes: CYP2D6 or CYP1A1 or CYP4F11

313. (No1) (HMR_0994No1)
   2.2694e-06 prot_P10635 [extracellular] + pmet_HMR_0994 [cytosol] => 11h-14,15-EETA [cytosol] + H2O [cytosol]
   Genes: CYP2D6

314. (No2) (HMR_0994No2)
   2.2694e-06 prot_P04798 [extracellular] + pmet_HMR_0994 [cytosol] => 11h-14,15-EETA [cytosol] + H2O [cytosol]
   Genes: CYP1A1

315. (No3) (HMR_0994No3)
   6.5669e-06 prot_Q9HBI6 [extracellular] + pmet_HMR_0994 [cytosol] => 11h-14,15-EETA [cytosol] + H2O [cytosol]
   Genes: CYP4F11

316. (reversible) (No2) (HMR_0994_REVNo2)
   2.2694e-06 prot_P04798 [extracellular] + pmet_HMR_0994_REV [cytosol] => 11,14,15-THETA [cytosol]
   Genes: CYP1A1

317. (reversible) (No3) (HMR_0994_REVNo3)
   6.5669e-06 prot_Q9HBI6 [extracellular] + pmet_HMR_0994_REV [cytosol] => 11,14,15-THETA [cytosol]
   Genes: CYP4F11

318. (reversible) (No2) (HMR_0993_REVNo2)
   2.2694e-06 prot_P04798 [extracellular] + pmet_HMR_0993_REV [cytosol] => 11h-14,15-EETA [cytosol]
   Genes: CYP1A1

319. (reversible) (No3) (HMR_0993_REVNo3)
   6.5669e-06 prot_Q9HBI6 [extracellular] + pmet_HMR_0993_REV [cytosol] => 11h-14,15-EETA [cytosol]
   Genes: CYP4F11

320. (reversible) (No2) (HMR_0991_REVNo2)
   2.2694e-06 prot_P04798 [extracellular] + pmet_HMR_0991_REV [cytosol] => 15(S)-HPETE [cytosol]
   Genes: CYP1A1

321. (reversible) (No3) (HMR_0991_REVNo3)
   6.5669e-06 prot_Q9HBI6 [extracellular] + pmet_HMR_0991_REV [cytosol] => 15(S)-HPETE [cytosol]
   Genes: CYP4F11

322. (reversible) (arm) (arm_HMR_0992_REV)
   15H-11,12-EETA + H2O => pmet_HMR_0992_REV  (cytosol)
   Genes: CYP2D6 or CYP1A1 or CYP4F11

323. (reversible) (No1) (HMR_0992_REVNo1)
   2.2694e-06 prot_P10635 [extracellular] + pmet_HMR_0992_REV [cytosol] => 11,12,15-THETA [cytosol]
   Genes: CYP2D6

324. (arm) (arm_HMR_0992)
   11,12,15-THETA => pmet_HMR_0992  (cytosol)
   Genes: CYP2D6 or CYP1A1 or CYP4F11

325. (No1) (HMR_0992No1)
   2.2694e-06 prot_P10635 [extracellular] + pmet_HMR_0992 [cytosol] => 15H-11,12-EETA [cytosol] + H2O [cytosol]
   Genes: CYP2D6

326. (No2) (HMR_0992No2)
   2.2694e-06 prot_P04798 [extracellular] + pmet_HMR_0992 [cytosol] => 15H-11,12-EETA [cytosol] + H2O [cytosol]
   Genes: CYP1A1

327. (No3) (HMR_0992No3)
   6.5669e-06 prot_Q9HBI6 [extracellular] + pmet_HMR_0992 [cytosol] => 15H-11,12-EETA [cytosol] + H2O [cytosol]
   Genes: CYP4F11

328. (reversible) (No2) (HMR_0992_REVNo2)
   2.2694e-06 prot_P04798 [extracellular] + pmet_HMR_0992_REV [cytosol] => 11,12,15-THETA [cytosol]
   Genes: CYP1A1

329. (reversible) (No3) (HMR_0992_REVNo3)
   6.5669e-06 prot_Q9HBI6 [extracellular] + pmet_HMR_0992_REV [cytosol] => 11,12,15-THETA [cytosol]
   Genes: CYP4F11

330. (No2) (HMR_0991No2)
   2.2694e-06 prot_P04798 [extracellular] + pmet_HMR_0991 [cytosol] => 15H-11,12-EETA [cytosol]
   Genes: CYP1A1

331. (No3) (HMR_0991No3)
   6.5669e-06 prot_Q9HBI6 [extracellular] + pmet_HMR_0991 [cytosol] => 15H-11,12-EETA [cytosol]
   Genes: CYP4F11

332. (No1) (HMR_1020No1)
   5,6-epoxytetraene [cytosol] + H2O [cytosol] + 0.00020745 prot_P07099 [extracellular] => lipoxin B4 [cytosol]
   Genes: EPHX1

333. (reversible) (No1) (HMR_1020_REVNo1)
   lipoxin B4 [cytosol] + 0.00020745 prot_P07099 [extracellular] => 5,6-epoxytetraene [cytosol] + H2O [cytosol]
   Genes: EPHX1

334. (No1) (HMR_1025No1)
   5,6-epoxytetraene [cytosol] + H2O [cytosol] + 0.00020745 prot_P07099 [extracellular] => lipoxin A4 [cytosol]
   Genes: EPHX1

335. (reversible) (No1) (HMR_1025_REVNo1)
   lipoxin A4 [cytosol] + 0.00020745 prot_P07099 [extracellular] => 5,6-epoxytetraene [cytosol] + H2O [cytosol]
   Genes: EPHX1

336. (No1) (HMR_1021No1)
   5,6-epoxytetraene [nucleus] + H2O [nucleus] + 0.00020745 prot_P07099 [extracellular] => lipoxin B4 [nucleus]
   Genes: EPHX1

337. (reversible) (No1) (HMR_1021_REVNo1)
   lipoxin B4 [nucleus] + 0.00020745 prot_P07099 [extracellular] => 5,6-epoxytetraene [nucleus] + H2O [nucleus]
   Genes: EPHX1

338. (No1) (HMR_1026No1)
   5,6-epoxytetraene [nucleus] + H2O [nucleus] + 0.00020745 prot_P07099 [extracellular] => lipoxin A4 [nucleus]
   Genes: EPHX1

339. (reversible) (No1) (HMR_1026_REVNo1)
   lipoxin A4 [nucleus] + 0.00020745 prot_P07099 [extracellular] => 5,6-epoxytetraene [nucleus] + H2O [nucleus]
   Genes: EPHX1

340. (No1) (HMR_1022No1)
   5,6-epoxytetraene [endoplasmic reticulum] + H2O [endoplasmic reticulum] + 0.00020745 prot_P07099 [extracellular] => lipoxin B4 [endoplasmic reticulum]
   Genes: EPHX1

341. (reversible) (No1) (HMR_1022_REVNo1)
   lipoxin B4 [endoplasmic reticulum] + 0.00020745 prot_P07099 [extracellular] => 5,6-epoxytetraene [endoplasmic reticulum] + H2O [endoplasmic reticulum]
   Genes: EPHX1

342. (No1) (HMR_1027No1)
   5,6-epoxytetraene [endoplasmic reticulum] + H2O [endoplasmic reticulum] + 0.00020745 prot_P07099 [extracellular] => lipoxin A4 [endoplasmic reticulum]
   Genes: EPHX1

343. (reversible) (No1) (HMR_1027_REVNo1)
   lipoxin A4 [endoplasmic reticulum] + 0.00020745 prot_P07099 [extracellular] => 5,6-epoxytetraene [endoplasmic reticulum] + H2O [endoplasmic reticulum]
   Genes: EPHX1

344. (No1) (HMR_1023No1)
   5,6-epoxytetraene [peroxisome] + H2O [peroxisome] + 0.00020745 prot_P07099 [extracellular] => lipoxin B4 [peroxisome]
   Genes: EPHX1

345. (reversible) (No1) (HMR_1023_REVNo1)
   lipoxin B4 [peroxisome] + 0.00020745 prot_P07099 [extracellular] => 5,6-epoxytetraene [peroxisome] + H2O [peroxisome]
   Genes: EPHX1

346. (No1) (HMR_1028No1)
   5,6-epoxytetraene [peroxisome] + H2O [peroxisome] + 0.00020745 prot_P07099 [extracellular] => lipoxin A4 [peroxisome]
   Genes: EPHX1

347. (reversible) (No1) (HMR_1028_REVNo1)
   lipoxin A4 [peroxisome] + 0.00020745 prot_P07099 [extracellular] => 5,6-epoxytetraene [peroxisome] + H2O [peroxisome]
   Genes: EPHX1

348. (No1) (HMR_1037No1)
   12(S)-HPETE [cytosol] + 2 GSH [cytosol] + 6.0386e-06 prot_P18054 [extracellular] => 12(S)-HETE [cytosol] + GSSG [cytosol] + H2O [cytosol]
   Genes: ALOX12

349. (No1) (HMR_1071No1)
   12(S)-HETE [cytosol] + H+ [cytosol] + NADPH [cytosol] + O2 [cytosol] + 0.0006065 prot_Q9HBI6 [extracellular] => 12,20-diHETE [cytosol] + H2O [cytosol] + NADP+ [cytosol]
   Genes: CYP4F11

350. (arm) (arm_HMR_1074)
   12(S)-HETE + H+ + NADH => pmet_HMR_1074  (cytosol)
   Genes: PTGR1 or HSD17B12

351. (No1) (HMR_1074No1)
   pmet_HMR_1074 [cytosol] + 3.7037e-06 prot_Q14914 [extracellular] => 12-hetre [cytosol] + NAD+ [cytosol]
   Genes: PTGR1

352. (reversible) (arm) (arm_HMR_1074_REV)
   12-hetre + NAD+ => pmet_HMR_1074_REV  (cytosol)
   Genes: PTGR1 or HSD17B12

353. (reversible) (No1) (HMR_1074_REVNo1)
   0.00057249 prot_Q14914 [extracellular] + pmet_HMR_1074_REV [cytosol] => 12(S)-HETE [cytosol] + H+ [cytosol] + NADH [cytosol]
   Genes: PTGR1

354. (No1) (HMR_1075No1)
   12(S)-HETE [cytosol] + 2 H+ [cytosol] + O2 [cytosol] + 0.034722 prot_P09917 [extracellular] => H2O [cytosol] + leukotriene B4 [cytosol]
   Genes: ALOX5

355. (reversible) (No2) (HMR_1074_REVNo2)
   4.7893e-05 prot_Q53GQ0 [extracellular] + pmet_HMR_1074_REV [cytosol] => 12(S)-HETE [cytosol] + H+ [cytosol] + NADH [cytosol]
   Genes: HSD17B12

356. (No2) (HMR_1074No2)
   4.7893e-05 prot_Q53GQ0 [extracellular] + pmet_HMR_1074 [cytosol] => 12-hetre [cytosol] + NAD+ [cytosol]
   Genes: HSD17B12

357. (arm) (arm_HMR_1043)
   12(S)-HPETE => pmet_HMR_1043  (cytosol)
   Genes: GPX7 or PRDX6 or GPX4 or GPX2 or GPX1

358. (No1) (HMR_1043No1)
   4.1459e-07 prot_Q96SL4 [extracellular] + pmet_HMR_1043 [cytosol] => hepoxilin A3 [cytosol]
   Genes: GPX7

359. (arm) (arm_HMR_1050)
   GSH + hepoxilin A3 => pmet_HMR_1050  (cytosol)
   Genes: MGST1 or GSTP1 or MGST2 or GSTZ1 or GSTM1 or MGST3 or GSTO1 or GSTM4 or GSTA4 or GSTK1

360. (No1) (HMR_1050No1)
   2.0276e-07 prot_P10620 [extracellular] + pmet_HMR_1050 [cytosol] => hepoxilin A3-c [cytosol]
   Genes: MGST1

361. (reversible) (arm) (arm_HMR_1050_REV)
   hepoxilin A3-c => pmet_HMR_1050_REV  (cytosol)
   Genes: MGST1 or GSTP1 or MGST2 or GSTZ1 or GSTM1 or MGST3 or GSTO1 or GSTM4 or GSTA4 or GSTK1

362. (reversible) (No1) (HMR_1050_REVNo1)
   2.8935e-08 prot_P10620 [extracellular] + pmet_HMR_1050_REV [cytosol] => GSH [cytosol] + hepoxilin A3 [cytosol]
   Genes: MGST1

363. (No1) (HMR_1055No1)
   H2O [cytosol] + hepoxilin A3 [cytosol] + 0.00020745 prot_P07099 [extracellular] => trioxilin A3 [cytosol]
   Genes: EPHX1

364. (reversible) (No1) (HMR_1055_REVNo1)
   trioxilin A3 [cytosol] + 0.00020745 prot_P07099 [extracellular] => H2O [cytosol] + hepoxilin A3 [cytosol]
   Genes: EPHX1

365. (No1) (HMR_1059No1)
   H+ [cytosol] + hepoxilin A3 [cytosol] + NADPH [cytosol] + O2 [cytosol] + 0.0006065 prot_Q9HBI6 [extracellular] => 20-OH-hepoxilin A3 [cytosol] + H2O [cytosol] + NADP+ [cytosol]
   Genes: CYP4F11

366. (reversible) (arm) (arm_HMR_1043_REV)
   hepoxilin A3 => pmet_HMR_1043_REV  (cytosol)
   Genes: GPX7 or PRDX6 or GPX4 or GPX2 or GPX1

367. (reversible) (No1) (HMR_1043_REVNo1)
   4.1459e-07 prot_Q96SL4 [extracellular] + pmet_HMR_1043_REV [cytosol] => 12(S)-HPETE [cytosol]
   Genes: GPX7

368. (reversible) (No2) (HMR_1043_REVNo2)
   1.3275e-08 prot_P30041 [extracellular] + pmet_HMR_1043_REV [cytosol] => 12(S)-HPETE [cytosol]
   Genes: PRDX6

369. (reversible) (No3) (HMR_1043_REVNo3)
   3.0525e-06 prot_P36969 [extracellular] + pmet_HMR_1043_REV [cytosol] => 12(S)-HPETE [cytosol]
   Genes: GPX4

370. (reversible) (No4) (HMR_1043_REVNo4)
   4.1459e-07 prot_P18283 [extracellular] + pmet_HMR_1043_REV [cytosol] => 12(S)-HPETE [cytosol]
   Genes: GPX2

371. (reversible) (No5) (HMR_1043_REVNo5)
   4.1459e-07 prot_P07203 [extracellular] + pmet_HMR_1043_REV [cytosol] => 12(S)-HPETE [cytosol]
   Genes: GPX1

372. (reversible) (No2) (HMR_1050_REVNo2)
   2.8935e-08 prot_P09211 [extracellular] + pmet_HMR_1050_REV [cytosol] => GSH [cytosol] + hepoxilin A3 [cytosol]
   Genes: GSTP1

373. (reversible) (No3) (HMR_1050_REVNo3)
   2.8935e-08 prot_Q99735 [extracellular] + pmet_HMR_1050_REV [cytosol] => GSH [cytosol] + hepoxilin A3 [cytosol]
   Genes: MGST2

374. (reversible) (No4) (HMR_1050_REVNo4)
   2.8935e-08 prot_O43708 [extracellular] + pmet_HMR_1050_REV [cytosol] => GSH [cytosol] + hepoxilin A3 [cytosol]
   Genes: GSTZ1

375. (reversible) (No5) (HMR_1050_REVNo5)
   2.8935e-08 prot_P09488 [extracellular] + pmet_HMR_1050_REV [cytosol] => GSH [cytosol] + hepoxilin A3 [cytosol]
   Genes: GSTM1

376. (reversible) (No6) (HMR_1050_REVNo6)
   2.8935e-08 prot_O14880 [extracellular] + pmet_HMR_1050_REV [cytosol] => GSH [cytosol] + hepoxilin A3 [cytosol]
   Genes: MGST3

377. (reversible) (No7) (HMR_1050_REVNo7)
   2.8935e-08 prot_P78417 [extracellular] + pmet_HMR_1050_REV [cytosol] => GSH [cytosol] + hepoxilin A3 [cytosol]
   Genes: GSTO1

378. (reversible) (No8) (HMR_1050_REVNo8)
   2.8935e-08 prot_Q03013 [extracellular] + pmet_HMR_1050_REV [cytosol] => GSH [cytosol] + hepoxilin A3 [cytosol]
   Genes: GSTM4

379. (reversible) (No9) (HMR_1050_REVNo9)
   2.8935e-08 prot_O15217 [extracellular] + pmet_HMR_1050_REV [cytosol] => GSH [cytosol] + hepoxilin A3 [cytosol]
   Genes: GSTA4

380. (reversible) (No10) (HMR_1050_REVNo10)
   2.8935e-08 prot_Q9Y2Q3 [extracellular] + pmet_HMR_1050_REV [cytosol] => GSH [cytosol] + hepoxilin A3 [cytosol]
   Genes: GSTK1

381. (No2) (HMR_1050No2)
   2.0276e-07 prot_P09211 [extracellular] + pmet_HMR_1050 [cytosol] => hepoxilin A3-c [cytosol]
   Genes: GSTP1

382. (No3) (HMR_1050No3)
   2.0276e-07 prot_Q99735 [extracellular] + pmet_HMR_1050 [cytosol] => hepoxilin A3-c [cytosol]
   Genes: MGST2

383. (No4) (HMR_1050No4)
   2.0276e-07 prot_O43708 [extracellular] + pmet_HMR_1050 [cytosol] => hepoxilin A3-c [cytosol]
   Genes: GSTZ1

384. (No5) (HMR_1050No5)
   2.0276e-07 prot_P09488 [extracellular] + pmet_HMR_1050 [cytosol] => hepoxilin A3-c [cytosol]
   Genes: GSTM1

385. (No6) (HMR_1050No6)
   2.0276e-07 prot_O14880 [extracellular] + pmet_HMR_1050 [cytosol] => hepoxilin A3-c [cytosol]
   Genes: MGST3

386. (No7) (HMR_1050No7)
   2.0276e-07 prot_P78417 [extracellular] + pmet_HMR_1050 [cytosol] => hepoxilin A3-c [cytosol]
   Genes: GSTO1

387. (No8) (HMR_1050No8)
   2.0276e-07 prot_Q03013 [extracellular] + pmet_HMR_1050 [cytosol] => hepoxilin A3-c [cytosol]
   Genes: GSTM4

388. (No9) (HMR_1050No9)
   2.0276e-07 prot_O15217 [extracellular] + pmet_HMR_1050 [cytosol] => hepoxilin A3-c [cytosol]
   Genes: GSTA4

389. (No10) (HMR_1050No10)
   2.0276e-07 prot_Q9Y2Q3 [extracellular] + pmet_HMR_1050 [cytosol] => hepoxilin A3-c [cytosol]
   Genes: GSTK1

390. (No2) (HMR_1043No2)
   1.3275e-08 prot_P30041 [extracellular] + pmet_HMR_1043 [cytosol] => hepoxilin A3 [cytosol]
   Genes: PRDX6

391. (No3) (HMR_1043No3)
   3.0525e-06 prot_P36969 [extracellular] + pmet_HMR_1043 [cytosol] => hepoxilin A3 [cytosol]
   Genes: GPX4

392. (No4) (HMR_1043No4)
   4.1459e-07 prot_P18283 [extracellular] + pmet_HMR_1043 [cytosol] => hepoxilin A3 [cytosol]
   Genes: GPX2

393. (No5) (HMR_1043No5)
   4.1459e-07 prot_P07203 [extracellular] + pmet_HMR_1043 [cytosol] => hepoxilin A3 [cytosol]
   Genes: GPX1

394. (arm) (arm_HMR_1045)
   12(S)-HPETE => pmet_HMR_1045  (extracellular)
   Genes: GPX7 or PRDX6 or GPX4 or GPX2 or GPX1

395. (No1) (HMR_1045No1)
   4.1459e-07 prot_Q96SL4 + pmet_HMR_1045 => hepoxilin A3  (extracellular)
   Genes: GPX7

396. (reversible) (arm) (arm_HMR_1045_REV)
   hepoxilin A3 => pmet_HMR_1045_REV  (extracellular)
   Genes: GPX7 or PRDX6 or GPX4 or GPX2 or GPX1

397. (reversible) (No1) (HMR_1045_REVNo1)
   4.1459e-07 prot_Q96SL4 + pmet_HMR_1045_REV => 12(S)-HPETE  (extracellular)
   Genes: GPX7

398. (reversible) (No2) (HMR_1045_REVNo2)
   1.3275e-08 prot_P30041 + pmet_HMR_1045_REV => 12(S)-HPETE  (extracellular)
   Genes: PRDX6

399. (reversible) (No3) (HMR_1045_REVNo3)
   3.0525e-06 prot_P36969 + pmet_HMR_1045_REV => 12(S)-HPETE  (extracellular)
   Genes: GPX4

400. (reversible) (No4) (HMR_1045_REVNo4)
   4.1459e-07 prot_P18283 + pmet_HMR_1045_REV => 12(S)-HPETE  (extracellular)
   Genes: GPX2

401. (reversible) (No5) (HMR_1045_REVNo5)
   4.1459e-07 prot_P07203 + pmet_HMR_1045_REV => 12(S)-HPETE  (extracellular)
   Genes: GPX1

402. (No2) (HMR_1045No2)
   1.3275e-08 prot_P30041 + pmet_HMR_1045 => hepoxilin A3  (extracellular)
   Genes: PRDX6

403. (No3) (HMR_1045No3)
   3.0525e-06 prot_P36969 + pmet_HMR_1045 => hepoxilin A3  (extracellular)
   Genes: GPX4

404. (No4) (HMR_1045No4)
   4.1459e-07 prot_P18283 + pmet_HMR_1045 => hepoxilin A3  (extracellular)
   Genes: GPX2

405. (No5) (HMR_1045No5)
   4.1459e-07 prot_P07203 + pmet_HMR_1045 => hepoxilin A3  (extracellular)
   Genes: GPX1

406. (arm) (arm_HMR_1048)
   12(S)-HPETE => pmet_HMR_1048  (peroxisome)
   Genes: GPX7 or PRDX6 or GPX4 or GPX2 or GPX1

407. (No1) (HMR_1048No1)
   4.1459e-07 prot_Q96SL4 [extracellular] + pmet_HMR_1048 [peroxisome] => hepoxilin A3 [peroxisome]
   Genes: GPX7

408. (arm) (arm_HMR_1054)
   GSH + hepoxilin A3 => pmet_HMR_1054  (peroxisome)
   Genes: MGST1 or GSTP1 or MGST2 or GSTZ1 or GSTM1 or MGST3 or GSTO1 or GSTM4 or GSTA4 or GSTK1

409. (No1) (HMR_1054No1)
   2.0276e-07 prot_P10620 [extracellular] + pmet_HMR_1054 [peroxisome] => hepoxilin A3-c [peroxisome]
   Genes: MGST1

410. (reversible) (arm) (arm_HMR_1054_REV)
   hepoxilin A3-c => pmet_HMR_1054_REV  (peroxisome)
   Genes: MGST1 or GSTP1 or MGST2 or GSTZ1 or GSTM1 or MGST3 or GSTO1 or GSTM4 or GSTA4 or GSTK1

411. (reversible) (No1) (HMR_1054_REVNo1)
   2.8935e-08 prot_P10620 [extracellular] + pmet_HMR_1054_REV [peroxisome] => GSH [peroxisome] + hepoxilin A3 [peroxisome]
   Genes: MGST1

412. (No1) (HMR_1058No1)
   H2O [peroxisome] + hepoxilin A3 [peroxisome] + 0.00020745 prot_P07099 [extracellular] => trioxilin A3 [peroxisome]
   Genes: EPHX1

413. (reversible) (No1) (HMR_1058_REVNo1)
   trioxilin A3 [peroxisome] + 0.00020745 prot_P07099 [extracellular] => H2O [peroxisome] + hepoxilin A3 [peroxisome]
   Genes: EPHX1

414. (reversible) (arm) (arm_HMR_1048_REV)
   hepoxilin A3 => pmet_HMR_1048_REV  (peroxisome)
   Genes: GPX7 or PRDX6 or GPX4 or GPX2 or GPX1

415. (reversible) (No1) (HMR_1048_REVNo1)
   4.1459e-07 prot_Q96SL4 [extracellular] + pmet_HMR_1048_REV [peroxisome] => 12(S)-HPETE [peroxisome]
   Genes: GPX7

416. (reversible) (No2) (HMR_1048_REVNo2)
   1.3275e-08 prot_P30041 [extracellular] + pmet_HMR_1048_REV [peroxisome] => 12(S)-HPETE [peroxisome]
   Genes: PRDX6

417. (reversible) (No3) (HMR_1048_REVNo3)
   3.0525e-06 prot_P36969 [extracellular] + pmet_HMR_1048_REV [peroxisome] => 12(S)-HPETE [peroxisome]
   Genes: GPX4

418. (reversible) (No4) (HMR_1048_REVNo4)
   4.1459e-07 prot_P18283 [extracellular] + pmet_HMR_1048_REV [peroxisome] => 12(S)-HPETE [peroxisome]
   Genes: GPX2

419. (reversible) (No5) (HMR_1048_REVNo5)
   4.1459e-07 prot_P07203 [extracellular] + pmet_HMR_1048_REV [peroxisome] => 12(S)-HPETE [peroxisome]
   Genes: GPX1

420. (reversible) (No2) (HMR_1054_REVNo2)
   2.8935e-08 prot_P09211 [extracellular] + pmet_HMR_1054_REV [peroxisome] => GSH [peroxisome] + hepoxilin A3 [peroxisome]
   Genes: GSTP1

421. (reversible) (No3) (HMR_1054_REVNo3)
   2.8935e-08 prot_Q99735 [extracellular] + pmet_HMR_1054_REV [peroxisome] => GSH [peroxisome] + hepoxilin A3 [peroxisome]
   Genes: MGST2

422. (reversible) (No4) (HMR_1054_REVNo4)
   2.8935e-08 prot_O43708 [extracellular] + pmet_HMR_1054_REV [peroxisome] => GSH [peroxisome] + hepoxilin A3 [peroxisome]
   Genes: GSTZ1

423. (reversible) (No5) (HMR_1054_REVNo5)
   2.8935e-08 prot_P09488 [extracellular] + pmet_HMR_1054_REV [peroxisome] => GSH [peroxisome] + hepoxilin A3 [peroxisome]
   Genes: GSTM1

424. (reversible) (No6) (HMR_1054_REVNo6)
   2.8935e-08 prot_O14880 [extracellular] + pmet_HMR_1054_REV [peroxisome] => GSH [peroxisome] + hepoxilin A3 [peroxisome]
   Genes: MGST3

425. (reversible) (No7) (HMR_1054_REVNo7)
   2.8935e-08 prot_P78417 [extracellular] + pmet_HMR_1054_REV [peroxisome] => GSH [peroxisome] + hepoxilin A3 [peroxisome]
   Genes: GSTO1

426. (reversible) (No8) (HMR_1054_REVNo8)
   2.8935e-08 prot_Q03013 [extracellular] + pmet_HMR_1054_REV [peroxisome] => GSH [peroxisome] + hepoxilin A3 [peroxisome]
   Genes: GSTM4

427. (reversible) (No9) (HMR_1054_REVNo9)
   2.8935e-08 prot_O15217 [extracellular] + pmet_HMR_1054_REV [peroxisome] => GSH [peroxisome] + hepoxilin A3 [peroxisome]
   Genes: GSTA4

428. (reversible) (No10) (HMR_1054_REVNo10)
   2.8935e-08 prot_Q9Y2Q3 [extracellular] + pmet_HMR_1054_REV [peroxisome] => GSH [peroxisome] + hepoxilin A3 [peroxisome]
   Genes: GSTK1

429. (No2) (HMR_1054No2)
   2.0276e-07 prot_P09211 [extracellular] + pmet_HMR_1054 [peroxisome] => hepoxilin A3-c [peroxisome]
   Genes: GSTP1

430. (No3) (HMR_1054No3)
   2.0276e-07 prot_Q99735 [extracellular] + pmet_HMR_1054 [peroxisome] => hepoxilin A3-c [peroxisome]
   Genes: MGST2

431. (No4) (HMR_1054No4)
   2.0276e-07 prot_O43708 [extracellular] + pmet_HMR_1054 [peroxisome] => hepoxilin A3-c [peroxisome]
   Genes: GSTZ1

432. (No5) (HMR_1054No5)
   2.0276e-07 prot_P09488 [extracellular] + pmet_HMR_1054 [peroxisome] => hepoxilin A3-c [peroxisome]
   Genes: GSTM1

433. (No6) (HMR_1054No6)
   2.0276e-07 prot_O14880 [extracellular] + pmet_HMR_1054 [peroxisome] => hepoxilin A3-c [peroxisome]
   Genes: MGST3

434. (No7) (HMR_1054No7)
   2.0276e-07 prot_P78417 [extracellular] + pmet_HMR_1054 [peroxisome] => hepoxilin A3-c [peroxisome]
   Genes: GSTO1

435. (No8) (HMR_1054No8)
   2.0276e-07 prot_Q03013 [extracellular] + pmet_HMR_1054 [peroxisome] => hepoxilin A3-c [peroxisome]
   Genes: GSTM4

436. (No9) (HMR_1054No9)
   2.0276e-07 prot_O15217 [extracellular] + pmet_HMR_1054 [peroxisome] => hepoxilin A3-c [peroxisome]
   Genes: GSTA4

437. (No10) (HMR_1054No10)
   2.0276e-07 prot_Q9Y2Q3 [extracellular] + pmet_HMR_1054 [peroxisome] => hepoxilin A3-c [peroxisome]
   Genes: GSTK1

438. (No2) (HMR_1048No2)
   1.3275e-08 prot_P30041 [extracellular] + pmet_HMR_1048 [peroxisome] => hepoxilin A3 [peroxisome]
   Genes: PRDX6

439. (No3) (HMR_1048No3)
   3.0525e-06 prot_P36969 [extracellular] + pmet_HMR_1048 [peroxisome] => hepoxilin A3 [peroxisome]
   Genes: GPX4

440. (No4) (HMR_1048No4)
   4.1459e-07 prot_P18283 [extracellular] + pmet_HMR_1048 [peroxisome] => hepoxilin A3 [peroxisome]
   Genes: GPX2

441. (No5) (HMR_1048No5)
   4.1459e-07 prot_P07203 [extracellular] + pmet_HMR_1048 [peroxisome] => hepoxilin A3 [peroxisome]
   Genes: GPX1